One subsystem of Flavobacterium_sp__A33_bc77__testmultiplegenomes_RAST_fbamodel_SEED_model (TheMEMOLab/SalmonMicrobialGenomeAtlas_SMGA), a genome-scale metabolic model of Flavobacterium sp.: 4 reactions and 6 genes.
The model file names no subsystems; reactions are grouped by the subsystem or pathway that their identifiers have in BiGG, VMH, KEGG or MetaCyc, so a group may be only a fragment of its pathway.

1. ammonium-hydroxide:NADP+ oxidoreductase, EC 1.6.6.-, 1.7.1.15, 1.7.1.4
   3 NADH + 5 H+ + Nitrite => 2 H2O + 3 NAD + NH3  (cytosol_0)
   Genes: Flavobacterium_sp._A33_bc77__testmultiplegenomes.RAST.CDS.3850 or (Flavobacterium_sp._A33_bc77__testmultiplegenomes.RAST.CDS.3800 and (Flavobacterium_sp._A33_bc77__testmultiplegenomes.RAST.CDS.3813 or Flavobacterium_sp._A33_bc77__testmultiplegenomes.RAST.CDS.3812))

2. carbonate hydro lyase carbon dioxide forming, EC 4.2.1.1
   H+ + H2CO3 <=> H2O + CO2  (cytosol_0)
   Genes: Flavobacterium_sp._A33_bc77__testmultiplegenomes.RAST.CDS.3752 or Flavobacterium_sp._A33_bc77__testmultiplegenomes.RAST.CDS.3720

3. Nitrite reductase NADPH, EC 1.7.1.4
   3 NADPH + 5 H+ + Nitrite => 2 H2O + 3 NADP + NH3  (cytosol_0)
   Genes: Flavobacterium_sp._A33_bc77__testmultiplegenomes.RAST.CDS.3850 or (Flavobacterium_sp._A33_bc77__testmultiplegenomes.RAST.CDS.3812 or Flavobacterium_sp._A33_bc77__testmultiplegenomes.RAST.CDS.3813)

4. carbamate hydro-lyase, EC 3.5.1.110, 4.2.1.104
   2 H+ + Carbamate => CO2 + NH3  (cytosol_0)
   Genes: unknown gene

Genes: Flavobacterium_sp._A33_bc77__testmultiplegenomes.RAST.CDS.3850, Flavobacterium_sp._A33_bc77__testmultiplegenomes.RAST.CDS.3800, Flavobacterium_sp._A33_bc77__testmultiplegenomes.RAST.CDS.3813, Flavobacterium_sp._A33_bc77__testmultiplegenomes.RAST.CDS.3812, Flavobacterium_sp._A33_bc77__testmultiplegenomes.RAST.CDS.3752, Flavobacterium_sp._A33_bc77__testmultiplegenomes.RAST.CDS.3720

Subsystem: Nitrogen metabolism